Phenylalanine metabolism in Lacticaseibacillus rhamnosus
Subsystem of Lactobacillus rhamnosus strain 944_LRHA (Tjmoutinho/Lactobacillus), a genome-scale metabolic model of Lacticaseibacillus rhamnosus. It holds 3 reactions and 6 genes.
The model file names no subsystems; reactions are grouped by the subsystem or pathway that their identifiers have in BiGG, VMH, KEGG or MetaCyc, so a group may be only a fragment of its pathway.

1. 2-phenylacetamide amidohydrolase, EC 3.5.1.4
   H2O + H+ + 2-Phenylacetamide ⇌ NH3 + PACT  (cytosol)
   Genes: 47715__SBML_DOTuSBML_DOT__peg_._1348

2. acetaldehyde:NAD+ oxidoreductase (CoA-acetylating), EC 1.2.1.10
   NAD + CoA + Acetaldehyde ⇌ NADH + Acetyl-CoA + H+  (cytosol)
   Genes: 47715__SBML_DOTuSBML_DOT__peg_._786

3. L-Phenylalanine:2-oxoglutarate aminotransferase, EC 2.6.1.1, 2.6.1.5, 2.6.1.57
   2-Oxoglutarate + L-Phenylalanine ⇌ L-Glutamate + Phenylpyruvate  (cytosol)
   Genes: (47715__SBML_DOTuSBML_DOT__peg_._110 or 47715__SBML_DOTuSBML_DOT__peg_._1293) or (47715__SBML_DOTuSBML_DOT__peg_._1472 or 47715__SBML_DOTuSBML_DOT__peg_._1484)